Path2Models BMID000000140480: Glutathione metabolism
Organism: Streptococcus suis ST3
8 reactions and 11 genes.
The model assigns no subsystems; reactions are grouped by the KEGG pathway of their KEGG reaction, so a group may be only a fragment of its pathway. Arrows are two-way because the pipeline did not curate directions.

1. 6-phospho-D-gluconate:NADP+ 2-oxidoreductase (decarboxylating) (MNXR2793_i), EC 1.1.1.-, 1.1.1.44
   CO(2) + D-ribulose 5-phosphate(2-) + NADPH <-> 6-phosphonatooxy-D-gluconate + NADP(+)  (intracellular)
   Genes: SSUST3_1575 or MetaCyc_GHXD_1595_MONOMER

2. D-glucose-6-phosphate:NADP+ 1-oxidoreductase (MNXR2456_i), EC 1.1.1.49
   H(+) + 6-O-phosphono-D-glucono-1,5-lactone + NADPH <-> NADP(+) + beta-D-glucose 6-phosphate(2-)  (intracellular)
   Genes: SSUST3_1203 or MetaCyc_GHXD_1225_MONOMER

3. Isocitrate:NADP+ oxidoreductase (decarboxylating) (MNXR31729_i), EC 1.1.1.42
   CO(2) + 2-oxoglutarate + NADPH <-> NADP(+) + isocitrate(3-)  (intracellular)
   Genes: SSUST3_1217

4. glutathione:NADP+ oxidoreductase (MNXR2826_i), EC 1.6.4.2, 1.8.1.7
   H(+) + glutathione disulfide(2-) + NADPH <-> NADP(+) + 2 glutathione  (intracellular)
   Genes: SSUST3_0540 or MetaCyc_GHXD_578_MONOMER

5. glutathione:hydrogen-peroxide oxidoreductase (MNXR2828_i), EC 1.11.1.9
   hydrogen peroxide + 2 glutathione <-> glutathione disulfide(2-) + 2 H2O  (intracellular)
   Genes: SSUST3_0807 or MetaCyc_GHXD_840_MONOMER

6. glutathione:lipid-hydroperoxide oxidoreductase (MNXR59453_i), EC 1.11.1.12
   lipid + glutathione disulfide(2-) + 2 H2O <-> alkyl hydroperoxide + 2 glutathione  (intracellular)
   Genes: MetaCyc_GHXD_840_MONOMER

7. gamma-L-glutamyl-L-cysteine:glycine ligase (ADP-forming) (MNXR2832_i), EC 6.3.2.3
   H(+) + glutathione + ADP + phosphate <-> glycine + ATP + L-gamma-glutamyl-L-cysteinate(1-)  (intracellular)
   Genes: MetaCyc_GHXD_1825_MONOMER

8. L-glutamate:L-cysteine gamma-ligase (ADP-forming) (MNXR32879_i), EC 6.3.2.2
   H(+) + L-gamma-glutamyl-L-cysteinate(1-) + ADP + phosphate <-> ATP + L-cysteine zwitterion + L-glutamate  (intracellular)
   Genes: SSUST3_1807 or MetaCyc_GHXD_1825_MONOMER